1314.999 (emmamglass/PATHGENN): Streptomycin biosynthesis
Organism: Streptococcus pyogenes
7 reactions and 11 genes.
The model file names no subsystems; reactions are grouped by the subsystem or pathway that their identifiers have in BiGG, VMH, KEGG or MetaCyc, so a group may be only a fragment of its pathway.
The model names genes by KEGG entries, such as myl:C3E77_01360. These are probably homologs, not this organism's own genes.

1. Hexokinase, EC 2.7.1.1, 2.7.1.2
   D-Glucose + ATP <=> D-glucose-6-phosphate + ADP + H+  (cytosol)
   Genes: myl:C3E77_01360 or ljo:LJ_0195 or fmo:C4N19_01680 or pand:DRB87_05290 or spy:SPy_1529

2. Myo-Inositol-1(Or 4)-Monophosphatase, EC 3.1.3.25
   Inositol 3-phosphate + H2O => Phosphate + L-Inositol  (cytosol)
   Genes: spg:SpyM3_0883

3. myo-Inositol:NAD+ 2-oxidoreductase, EC 1.1.1.18
   L-Inositol + NAD <=> 2-Inosose + NADH + H+  (cytosol)
   Genes: amyy:YIM_10550

4. Dttp:Alpha-D-Glucose-1-Phosphate Thymidylyltransferase, EC 2.7.7.24
   Glucose-1-phosphate + TTP <=> PPi + dTDPglucose  (cytosol)
   Genes: spb:M28_Spy0714

5. Dtdp-Glucose 4,6-Dehydratase, EC 4.2.1.46
   dTDPglucose => dTDP-4-oxo-6-deoxy-D-glucose + H2O  (cytosol)
   Genes: spb:M28_Spy0716

6. dTDP-4-dehydro-6-deoxy-D-glucose 3,5-epimerase, EC 5.1.3.13
   dTDP-4-oxo-6-deoxy-D-glucose <=> dTDP-4-oxo-L-rhamnose  (cytosol)
   Genes: spy:SPy_0935

7. Dtdp-4-Dehydrorhamnose Reductase, EC 1.1.1.133
   dTDP-4-oxo-L-rhamnose + NADPH + H+ <=> dTDP-rhamnose + NADP  (cytosol)
   Genes: spa:M6_Spy0619

Genes: myl:C3E77_01360, ljo:LJ_0195, fmo:C4N19_01680, pand:DRB87_05290, spy:SPy_1529, amyy:YIM_10550, spg:SpyM3_0883, spb:M28_Spy0716, spa:M6_Spy0619, spy:SPy_0935, spb:M28_Spy0714